Biotin metabolism in Klebsiella pneumoniae subsp pneumoniae ST258 490
Subsystem of AGORA2 Klebsiella pneumoniae subsp pneumoniae ST258 490, a genome-scale metabolic model of Klebsiella pneumoniae subsp pneumoniae ST258 490, version 2.01. It holds 19 reactions and 17 genes.
Reactions are grouped by the subsystem they have in other AGORA2 strains.

reaction | equation | compartment | EC | gene rule | PMID
8-amino-7-oxononanoate synthase | L-alanine + H+ + Pimeloyl-CoA ⇌ 8-Amino-7-oxononanoate + CO2 + CoA | cytoplasm | 2.3.1.47 | - | -
adenosylmethionine-8-amino-7-oxononanoate transaminase | 8-Amino-7-oxononanoate + S-Adenosyl-L-methionine ⇌ S-Adenosyl-4-methylthio-2-oxobutanoate + 7,8-Diaminononanoate | cytoplasm | 2.6.1.62 | 1212766.3.4776.peg or 1212766.3.5012.peg | -
dethiobiotin synthase | ATP + CO2 + 7,8-Diaminononanoate → ADP + Dethiobiotin + 3 H+ + phosphate | cytoplasm | 6.3.3.3 | 1212766.3.3788.peg or 1212766.3.4772.peg | -
Biotin synthase | S-Adenosyl-L-methionine + Dethiobiotin + Sulfur → Biotin + 5-Deoxyadenosine + H+ + L-methionine | cytoplasm | 2.8.1.6 | 1212766.3.4775.peg | -
Biotin-amide amidohydrolase | Biotin amide + H2O ⇌ Biotin + Ammonium | cytoplasm | - | B333_RS0111095 or WP_002883011.1 or B333_RS0104875 | -
Biotin sulfoxide reductase | d-biotin d-sulfoxide + H+ + NADH → Biotin + H2O + NAD+ | cytoplasm | 1.-.-.- | WP_004151652.1 or B333_RS0122565 or WP_004152428.1 or B333_RS0113810 | -
Biotin sulfoxide reductase | d-biotin d-sulfoxide + H+ + NADPH → Biotin + H2O + NADP+ | cytoplasm | 1.-.-.- | B333_RS0122565 or WP_004151652.1 or B333_RS0113810 or WP_004152428.1 | -
biotin-carboxyl-carrier-protein:carbon-dioxide ligase (ADP-forming) | Holocarboxylase (biotin covalent bound to Lys residue of apoC) + ATP + Bicarbonate → ADP + Carboxybiotin-carboxyl-carrier protein + H+ + phosphate | cytoplasm | - | (B333_RS0126600 and B333_RS0105070 and unknown gene and B333_RS0105075) or WP_004143002.1 | -
Biotinidase (Biotin) | Biocytin + H2O → Biotin + L-lysine | cytoplasm | 3.5.1.12 | B333_RS0104875 or WP_002883011.1 or B333_RS0111095 | -
Malonyl-CoA methyltransferase BioC | S-Adenosyl-L-methionine + Malonyl-CoA → S-Adenosyl-L-homocysteine + Malonyl-CoA methyl ester | cytoplasm | 2.1.1.197 | - | -
Malonyl-CoA condensation catalyzed by FabH | H+ + Malonyl-[acyl-carrier protein] + Malonyl-CoA methyl ester → 3-ketoglutaryl-ACP methyl ester + CO2 + CoA | cytoplasm | - | - | -
3-ketoacyl-ACP-reductase (FabG) | 3-ketoglutaryl-ACP methyl ester + H+ + NADPH → 3-hydroxyglutaryl-ACP methyl ester + NADP+ | cytoplasm | - | - | -
3-hydroxyacyl-ACP-dehydratase (FabZ) | 3-hydroxyglutaryl-ACP methyl ester → Enoylglutaryl-ACP methyl ester + H2O | cytoplasm | - | - | -
Enoyl-ACP-reductase (FabI) | Enoylglutaryl-ACP methyl ester + H+ + NADPH → Glutaryl-ACP methyl ester + NADP+ | cytoplasm | - | - | -
Glutaryl-ACP condensation catalyzed by FabB or FabF | Glutaryl-ACP methyl ester + H+ + Malonyl-[acyl-carrier protein] → 3-ketopimeloyl-ACP methyl ester + acyl carrier protein + CO2 | cytoplasm | - | - | -
3-ketoacyl-ACP-reductase (FabG) | 3-ketopimeloyl-ACP methyl ester + H+ + NADPH → 3-hydroxypimeloyl-ACP methyl ester + NADP+ | cytoplasm | - | - | -
3-hydroxyacyl-ACP-dehydratase (FabZ) | 3-hydroxypimeloyl-ACP methyl ester → Enoylpimeloyl-ACP methyl ester + H2O | cytoplasm | - | - | -
Enoyl-ACP-reductase (FabI) | Enoylpimeloyl-ACP methyl ester + H+ + NADPH → NADP+ + Pimeloyl-ACP methyl ester | cytoplasm | - | - | -
Cleavage of ester from pimeloyl-ACP methyl ester (BioH) | H2O + Pimeloyl-ACP methyl ester → H+ + methanol + Pimeloyl-ACP | cytoplasm | 3.1.1.85 | 1212766.3.1270_4.peg | -